A KEGG organism pathway
Organism: Haemophilus influenzae CGSHiCZ412602 (Prokaryotes > Bacteria > other Gammaproteobacteria > Haemophilus)
The steps and any description are KEGG's general ones. This genome's genes are matched to them by orthology.

Reactions:
  UDP-N-acetyl-alpha-D-glucosamine => UDP-N-acetyl-3-(1-carboxyvinyl)-D-glucosamine. Phosphoenolpyruvate + UDP-N-acetyl-alpha-D-glucosamine <=> UDP-N-acetyl-3-(1-carboxyvinyl)-D-glucosamine + Orthophosphate (R00660, EC 2.5.1.7). Catalysed by UDP-N-acetylglucosamine 1-carboxyvinyltransferase: H733_1372.
  UDP-N-acetyl-3-(1-carboxyvinyl)-D-glucosamine => UDP-N-acetylmuramate. UDP-N-acetylmuramate + NAD+ <=> UDP-N-acetyl-3-(1-carboxyvinyl)-D-glucosamine + NADH + H+ (R03191, EC 1.3.1.98). Catalysed by UDP-N-acetylmuramate dehydrogenase: H733_0163.
  UDP-N-acetylmuramate => UDP-N-acetylmuramoyl-L-alanine. ATP + UDP-N-acetylmuramate + L-Alanine <=> ADP + Orthophosphate + UDP-N-acetylmuramoyl-L-alanine (R03193, EC 6.3.2.8). Catalysed by UDP-N-acetylmuramate--alanine ligase: H733_1317.
  UDP-N-acetylmuramoyl-L-alanine => UDP-N-acetylmuramoyl-L-alanyl-D-glutamate. ATP + UDP-N-acetylmuramoyl-L-alanine + D-Glutamate <=> ADP + Orthophosphate + UDP-N-acetylmuramoyl-L-alanyl-D-glutamate (R02783, EC 6.3.2.9). Catalysed by UDP-N-acetylmuramoylalanine--D-glutamate ligase: H733_1320.
  UDP-N-acetylmuramoyl-L-alanyl-gamma-D-glutamyl-L-lysine + D-Alanyl-D-alanine => UDPMurNAc(oyl-L-Ala-D-gamma-Glu-L-Lys-D-Ala-D-Ala). ATP + UDP-N-acetylmuramoyl-L-alanyl-gamma-D-glutamyl-L-lysine + D-Alanyl-D-alanine <=> ADP + Orthophosphate + UDPMurNAc(oyl-L-Ala-D-gamma-Glu-L-Lys-D-Ala-D-Ala) (R04573, EC 6.3.2.10). Catalysed by UDP-N-acetylmuramoyl-tripeptide--D-alanyl-D-alanine ligase: H733_1322.
  UDPMurNAc(oyl-L-Ala-D-gamma-Glu-L-Lys-D-Ala-D-Ala) + di-trans,poly-cis-Undecaprenyl phosphate => MurAc(oyl-L-Ala-D-gamma-Glu-L-Lys-D-Ala-D-Ala)-diphospho-undecaprenol. UDPMurNAc(oyl-L-Ala-D-gamma-Glu-L-Lys-D-Ala-D-Ala) + di-trans,poly-cis-Undecaprenyl phosphate <=> UMP + MurAc(oyl-L-Ala-D-gamma-Glu-L-Lys-D-Ala-D-Ala)-diphospho-undecaprenol (R05629, EC 2.7.8.13). Catalysed by phospho-N-acetylmuramoyl-pentapeptide-transferase: H733_1321.
  MurAc(oyl-L-Ala-D-gamma-Glu-L-Lys-D-Ala-D-Ala)-diphospho-undecaprenol => Undecaprenyl-diphospho-N-acetylmuramoyl-(N-acetylglucosamine)-L-alanyl-gamma-D-glutamyl-L-lysyl-D-alanyl-D-alanine. MurAc(oyl-L-Ala-D-gamma-Glu-L-Lys-D-Ala-D-Ala)-diphospho-undecaprenol + UDP-N-acetyl-alpha-D-glucosamine <=> Undecaprenyl-diphospho-N-acetylmuramoyl-(N-acetylglucosamine)-L-alanyl-gamma-D-glutamyl-L-lysyl-D-alanyl-D-alanine + UDP (R05662, EC 2.4.1.227). Catalysed by UDP-N-acetylglucosamine--N-acetylmuramyl-(pentapeptide) pyrophosphoryl-undecaprenol N-acetylglucosamine transferase: H733_1318.
  UDP-N-acetylmuramoyl-L-alanyl-D-glutamate => UDP-N-acetylmuramoyl-L-alanyl-gamma-D-glutamyl-meso-2,6-diaminopimelate. ATP + UDP-N-acetylmuramoyl-L-alanyl-D-glutamate + meso-2,6-Diaminoheptanedioate <=> ADP + Orthophosphate + UDP-N-acetylmuramoyl-L-alanyl-gamma-D-glutamyl-meso-2,6-diaminopimelate (R02788, EC 6.3.2.13). Catalysed by UDP-N-acetylmuramoyl-L-alanyl-D-glutamate--2,6-diaminopimelate ligase: H733_1323.
  UDP-N-acetylmuramoyl-L-alanyl-gamma-D-glutamyl-meso-2,6-diaminopimelate + D-Alanyl-D-alanine => UDP-N-acetylmuramoyl-L-alanyl-D-glutamyl-6-carboxy-L-lysyl-D-alanyl-D-alanine. ATP + UDP-N-acetylmuramoyl-L-alanyl-gamma-D-glutamyl-meso-2,6-diaminopimelate + D-Alanyl-D-alanine <=> ADP + Orthophosphate + UDP-N-acetylmuramoyl-L-alanyl-D-glutamyl-6-carboxy-L-lysyl-D-alanyl-D-alanine (R04617, EC 6.3.2.10). Catalysed by UDP-N-acetylmuramoyl-tripeptide--D-alanyl-D-alanine ligase: H733_1322.
  UDP-N-acetylmuramoyl-L-alanyl-D-glutamyl-6-carboxy-L-lysyl-D-alanyl-D-alanine + di-trans,poly-cis-Undecaprenyl phosphate => Undecaprenyl-diphospho-N-acetylmuramoyl-L-alanyl-D-glutamyl-meso-2,6-diaminopimeloyl-D-alanyl-D-alanine. UDP-N-acetylmuramoyl-L-alanyl-D-glutamyl-6-carboxy-L-lysyl-D-alanyl-D-alanine + di-trans,poly-cis-Undecaprenyl phosphate <=> UMP + Undecaprenyl-diphospho-N-acetylmuramoyl-L-alanyl-D-glutamyl-meso-2,6-diaminopimeloyl-D-alanyl-D-alanine (R05630, EC 2.7.8.13). Catalysed by phospho-N-acetylmuramoyl-pentapeptide-transferase: H733_1321.
  Undecaprenyl-diphospho-N-acetylmuramoyl-L-alanyl-D-glutamyl-meso-2,6-diaminopimeloyl-D-alanyl-D-alanine => Undecaprenyl-diphospho-N-acetylmuramoyl-(N-acetylglucosamine)-L-alanyl-D-glutamyl-meso-2,6-diaminopimeloyl-D-alanyl-D-alanine. Undecaprenyl-diphospho-N-acetylmuramoyl-L-alanyl-D-glutamyl-meso-2,6-diaminopimeloyl-D-alanyl-D-alanine + UDP-N-acetyl-alpha-D-glucosamine <=> Undecaprenyl-diphospho-N-acetylmuramoyl-(N-acetylglucosamine)-L-alanyl-D-glutamyl-meso-2,6-diaminopimeloyl-D-alanyl-D-alanine + UDP (R05032, EC 2.4.1.227). Catalysed by UDP-N-acetylglucosamine--N-acetylmuramyl-(pentapeptide) pyrophosphoryl-undecaprenol N-acetylglucosamine transferase: H733_1318.
  UDP-N-acetyl-3-(1-carboxyvinyl)-D-glucosamine => UDP-N-acetylmuramate. UDP-N-acetylmuramate + NADP+ <=> UDP-N-acetyl-3-(1-carboxyvinyl)-D-glucosamine + NADPH + H+ (R03192, EC 1.3.1.98). Catalysed by UDP-N-acetylmuramate dehydrogenase: H733_0163.
  D-Alanine <=> D-Alanyl-D-alanine. ATP + 2 D-Alanine <=> ADP + Orthophosphate + D-Alanyl-D-alanine (R01150, EC 6.3.2.4). Catalysed by D-alanine-D-alanine ligase: H733_1316.
  trans,trans-Farnesyl diphosphate => di-trans,poly-cis-Undecaprenyl diphosphate. trans,trans-Farnesyl diphosphate + 8 Isopentenyl diphosphate <=> di-trans,poly-cis-Undecaprenyl diphosphate + 8 Diphosphate (R06447, EC 2.5.1.31). Catalysed by undecaprenyl diphosphate synthase: H733_1524.

Other genes on the map:
  H733_1616: Monofunctional biosynthetic peptidoglycan transglycosylase [K03814; EC 2.4.99.28]
  H733_0334: Multimodular transpeptidase-transglycosylase [K05366; EC 2.4.99.28, 3.4.16.4]
  H733_0760: Multimodular transpeptidase-transglycosylase [K05365; EC 2.4.99.28, 3.4.16.4]
  H733_0704: Penicillin-binding protein 2 (PBP-2) [K05515; EC 3.4.16.4]
  ftsI (H733_1324): Cell division protein FtsI (Peptidoglycan synthetase) [K03587; EC 3.4.16.4]
  H733_0707: D-alanyl-D-alanine carboxypeptidase [K07258; EC 3.4.16.4]
  H733_0970: D-alanyl-D-alanine carboxypeptidase [K07259; EC 3.4.16.4, 3.4.21.-]

Name of this pathway: Peptidoglycan biosynthesis - Haemophilus influenzae CGSHiCZ412602
KEGG pathway hia00550
Class: Metabolism > Glycan biosynthesis and metabolism

Peptidoglycan is a macromolecule made of long aminosugar strands cross-linked by short peptides. It forms the cell wall in bacteria surrounding the cytoplasmic membrane. The glycan strands are typically comprised of repeating N-acetylglucosamine (GlcNAc) and N-acetylmuramic acid (MurNAc) disaccharides. Each MurNAc is linked to a peptide of three to five amino acid residues. Disaccharide subunits are first assembled on the cytoplasmic side of the bacterial membrane on a polyisoprenoid anchor (lipid I and II). Polymerization of disaccharide subunits by transglycosylases and cross-linking of glycan strands by transpeptidases occur on the other side of the membrane. Bacterial cell wall biosynthesis inhibitors form a major class of antibiotics.
